# Polyketide sugar unit biosynthesis - Sphingopyxis sp. YF1
KEGG pathway spyf00523
Organism: Sphingopyxis sp. YF1 (Prokaryotes > Bacteria > Alphaproteobacteria > Sphingopyxis)
Derived from the reference map by orthology, which does not show that the pathway is active here.
Class: Metabolism > Metabolism of terpenoids and polyketides

## Reactions
- dTDP-4-oxo-6-deoxy-D-glucose <=> dTDP-4-dehydro-beta-L-rhamnose (R06514, EC 5.1.3.13). Catalysed by dTDP-4-dehydrorhamnose 3,5-epimerase: EAO27_08225.

## Other genes on the map
- EAO27_10930
